One subsystem of filtered-Reactions.tbl (DriesClose/Validation-PaRMMoSaHN), a genome-scale metabolic model of an organism or community that the file does not name: 3 reactions and 2 genes.

1. ATP:D-Gluconate 6-phosphotransferase, EC 2.7.1.12
   ATP + GLCN -> H+ + ADP + 6-Phospho-D-gluconate  (cytosol)
   Genes: BCPNCO_13290

2. D-Gluconate:NAD+ 5-oxidoreductase, EC 1.1.1.69
   NAD + GLCN <-> H+ + NADH + 5-Dehydrogluconate  (cytosol)
   Genes: BCPNCO_13265

3. D-Gluconate:NADP+ 5-oxidoreductase, EC 1.1.1.69
   NADP + GLCN <-> H+ + NADPH + 5-Dehydrogluconate  (cytosol)
   Genes: BCPNCO_13265

Genes: BCPNCO_13290, BCPNCO_13265

Subsystem: L-idonate degradation